Glycerophospholipid metabolism in Helicobacter pylori Hp A 20 (part 1 of 2)
Subsystem of AGORA2 Helicobacter pylori Hp A 20, a genome-scale metabolic model of Helicobacter pylori Hp A 20, version 2.01. It holds 149 reactions and 33 genes.
Reactions are grouped by the subsystem they have in other AGORA2 strains.

1. S-adenosylhomocysteine nucleosidase (AHCYSNS), EC 3.2.2.9
   S-Adenosyl-L-homocysteine + H2O -> Adenine + S-Ribosyl-L-homocysteine  (cytoplasm)

2. 14-methyl-hexa-decanoyl-ACP[acyl-carrier-protein] transferase (AIHPDCOATA), EC 2.3.1.180
   14-methyl-hexa-decanoyl-ACP + CoA <-> acyl carrier protein + fa12coa,Anteiso-C17:0 CoA Anteisoheptadecanoyl-CoA  (cytoplasm)
   Genes: AYS74_RS00835 or WP_001199011.1
   MetaNetX MNXR53361

3. 2-methylbutanoyl-CoA[acyl-carrier-protein] transferase (2MBCOATA), EC 2.3.1.180
   2-methylbutanoyl-CoA(4-) + acyl carrier protein <-> 2-methylbutanoyl-ACP,2-methylbutyryl-ACP + CoA  (cytoplasm)
   Genes: AYS74_RS00835 or WP_001199011.1
   MetaNetX MNXR53357

4. 12-methyl-tetra-decanoyl-ACP[acyl-carrier-protein] transferase (AIPDCOATA), EC 2.3.1.180
   12-methyl-tetra-decanoyl-ACP + CoA <-> acyl carrier protein + fa4coa,Anteiso-C15:0 CoA Anteisopentadecanoyl-CoA  (cytoplasm)
   Genes: WP_001199011.1 or AYS74_RS00835
   MetaNetX MNXR53360

5. 2-methylpropionyl-CoA[acyl-carrier-protein] transferase (IBCOATA), EC 2.3.1.180
   acyl carrier protein + isobutyryl-CoA(4-) <-> 2-methylpropionyl-ACP,isobutyryl-ACP + CoA  (cytoplasm)
   Genes: WP_001199011.1 or AYS74_RS00835
   MetaNetX MNXR53359

6. 14-methyl-pentadecanoyl-ACP[acyl-carrier-protein] transferase (IHDCOATA), EC 2.3.1.180
   14-methyl-pentadecanoyl-ACP + CoA <-> acyl carrier protein + fa6coa,Iso-C16:0 CoA Isohexadecanoyl-CoA  (cytoplasm)
   Genes: WP_001199011.1 or AYS74_RS00835
   MetaNetX MNXR53365

7. 15-methyl-hexa-decanoyl-ACP[acyl-carrier-protein] transferase (IHPDCOATA), EC 2.3.1.180
   15-methyl-hexa-decanoyl-ACP + CoA <-> acyl carrier protein + fa11coa, Iso-C17:0 CoA Isoheptadecanoyl-CoA  (cytoplasm)
   Genes: AYS74_RS00835 or WP_001199011.1
   MetaNetX MNXR53363

8. 13-methyl-tetra-decanoyl-ACP[acyl-carrier-protein] transferase (IPDCOATA), EC 2.3.1.180
   13-methyl-tetra-decanoyl-ACP + CoA <-> acyl carrier protein + fa3coa,Iso-C15:0 CoA Isopentadecanoyl-CoA  (cytoplasm)
   Genes: AYS74_RS00835 or WP_001199011.1
   MetaNetX MNXR53362

9. 12-methyl-tridecanoyl-ACP[acyl-carrier-protein] transferase (ITDCOATA), EC 2.3.1.180
   12-methyl-tridecanoyl-ACP + CoA <-> acyl carrier protein + fa1coa,Iso-C14:0 CoA Isotetradecanoyl-CoA  (cytoplasm)
   Genes: AYS74_RS00835 or WP_001199011.1
   MetaNetX MNXR53364

10. 3-methylbutanoyl-CoA[acyl-carrier-protein] transferase (IVCOATA), EC 2.3.1.180
   acyl carrier protein + Isovaleryl-CoA <-> 3-methylbutanoyl-ACP,isovaleryl-ACP + CoA  (cytoplasm)
   Genes: WP_001199011.1 or AYS74_RS00835
   MetaNetX MNXR53358

11. Malonyl CoAacyl carrier protein S malonyltransferase (MACPMT)
   acyl carrier protein + Malonyl-CoA -> CoA + Malonyl-[acyl-carrier protein]  (cytoplasm)
   Genes: WP_001199011.1 or AYS74_RS00835

12. hexadecanoyl-ACP[acyl-carrier-protein] transferase (PMTCOATA), EC 2.3.1.180
   CoA + Palmitoyl-ACP (n-C16:0ACP) <-> acyl carrier protein + Palmitoyl-CoA (n-C16:0CoA)  (cytoplasm)
   Genes: AYS74_RS00835 or WP_001199011.1
   MetaNetX MNXR78083

13. stearyl-ACP[acyl-carrier-protein] transferase (STCOATA), EC 2.3.1.180
   CoA + Octadecanoyl-ACP (n-C18:0ACP) <-> acyl carrier protein + Stearoyl-CoA (n-C18:0CoA)  (cytoplasm)
   Genes: AYS74_RS00835 or WP_001199011.1
   MetaNetX MNXR53368

14. tetradecanoyl-ACP[acyl-carrier-protein] transferase (TDCOATA), EC 2.3.1.180
   CoA + Myristoyl-ACP (n-C14:0ACP) <-> acyl carrier protein + Tetradecanoyl-CoA (n-C14:0CoA)  (cytoplasm)
   Genes: AYS74_RS00835 or WP_001199011.1
   MetaNetX MNXR53366

15. myristoyl-1-acylglycerol-3-phosphate O-acyltransferase (ACOAAGPAT140), EC 2.3.1.51
   1-tetradecanoyl-sn-glycerol 3-phosphate + Tetradecanoyl-CoA (n-C14:0CoA) -> CoA + 1,2-ditetradecanoyl-sn-glycerol 3-phosphate  (cytoplasm)
   Genes: AYS74_RS07185 or WP_000841253.1
   MetaNetX MNXR94333

16. CDP-diacylglycerol synthetase (n-C14:0) (DASYN140), EC 2.7.7.41
   CTP + H+ + 1,2-ditetradecanoyl-sn-glycerol 3-phosphate -> CDP-1,2-ditetradecanoylglycerol + Diphosphate  (cytoplasm)
   Genes: AYS74_RS01570 or WP_000656968.1
   MetaNetX MNXR82152

17. CDP-Diacylglycerol pyrophostatase (n-C14:0) (CDAPPA140), EC 3.6.1.26
   CDP-1,2-ditetradecanoylglycerol + H2O -> CMP + 2 H+ + 1,2-ditetradecanoyl-sn-glycerol 3-phosphate  (cytoplasm)
   Genes: AYS74_RS05205
   MetaNetX MNXR81884

18. Phosphatidylglycerol synthase (n-C14:0) (PGSA140), EC 2.7.8.5
   CDP-1,2-ditetradecanoylglycerol + Glycerol 3-phosphate -> CMP + H+ + Phosphatidylglycerophosphate (ditetradecanoyl, n-C14:0)  (cytoplasm)
   Genes: WP_000866193.1 or AYS74_RS02630
   MetaNetX MNXR69693

19. phosphatidylglycerol phosphate phosphatase (n-C14:0) (PGPP140), EC 3.1.3.27
   H2O + Phosphatidylglycerophosphate (ditetradecanoyl, n-C14:0) -> Phosphatidylglycerol (ditetradecanoyl, n-C14:0) + phosphate  (cytoplasm)
   Genes: AYS74_RS04535 or WP_000357239.1
   MetaNetX MNXR94243

20. myristoyl-cardiolipin synthase (CLPNS140), EC 2.7.8.-
   2 Phosphatidylglycerol (ditetradecanoyl, n-C14:0) <-> cardiolipin (tetratetradecanoyl, n-C14:0) + Glycerol  (cytoplasm)
   Genes: AYS74_RS01305
   MetaNetX MNXR94338

21. palmitoyl-cardiolipin synthase (CLPNS160), EC 2.7.8.-
   2 Phosphatidylglycerol (dihexadecanoyl, n-C16:0) <-> cardiolipin (tetrahexadecanoyl, n-C16:0) + Glycerol  (cytoplasm)
   Genes: AYS74_RS01305
   MetaNetX MNXR80553

22. stearoyl-cardiolipin synthase (CLPNS180), EC 2.7.8.-
   2 Phosphatidylglycerol (dioctadecanoyl, n-C18:0) <-> cardiolipin (tetraoctadecanoyl, n-C18:0) + Glycerol  (cytoplasm)
   Genes: AYS74_RS01305
   MetaNetX MNXR80555

23. anteisopentadecanoyl-cardiolipin synthase (CLPNSAI15), EC 2.7.8.-
   2 Phosphatidylglycerol (12-methyl-tetradecanoyl, anteiso-C15) <-> cardiolipin (12-methyl-tetradecanoyl, anteiso-C15) + Glycerol  (cytoplasm)
   Genes: AYS74_RS01305
   MetaNetX MNXR80560

24. anteisoheptadecanoyl-cardiolipin synthase (CLPNSAI17), EC 2.7.8.-
   2 Phosphatidylglycerol (14-methyl-hexadecanoyl, anteiso-C17) <-> cardiolipin (14-methyl-hexadecanoyl, anteiso-C17) + Glycerol  (cytoplasm)
   Genes: AYS74_RS01305
   MetaNetX MNXR80557

25. isotetradecanoyl-cardiolipin synthase (CLPNSI14), EC 2.7.8.-
   2 Phosphatidylglycerol (12-methyltridecanoyl, iso-C14) <-> cardiolipin (12-methyl-tridecanoyl, iso-C14) + Glycerol  (cytoplasm)
   Genes: AYS74_RS01305
   MetaNetX MNXR80558

26. isopentadecanoyl-cardiolipin synthase (CLPNSI15), EC 2.7.8.-
   2 Phosphatidylglycerol (13-methyltetradecanoyl, iso-C15) <-> cardiolipin (13-methyl-tetradecanoyl, iso-C15) + Glycerol  (cytoplasm)
   Genes: AYS74_RS01305
   MetaNetX MNXR80559

27. isohexadecanoyl-cardiolipin synthase (CLPNSI16), EC 2.7.8.-
   2 Phosphatidylglycerol (14-methylpentadecanoyl, iso-C16) <-> cardiolipin (14-methyl-pentadecanoyl, iso-C16) + Glycerol  (cytoplasm)
   Genes: AYS74_RS01305
   MetaNetX MNXR80561

28. isoheptadecanoyl-cardiolipin synthase (CLPNSI17), EC 2.7.8.-
   2 Phosphatidylglycerol (15-methyl-hexadecanoyl, iso-C17) <-> cardiolipin (15-methyl-hexadecanoyl, iso-C17) + Glycerol  (cytoplasm)
   Genes: AYS74_RS01305
   MetaNetX MNXR80556

29. Glycerol Kinase (GLYK), EC 2.7.1.30
   ATP + Glycerol -> ADP + Glycerol 3-phosphate + H+  (cytoplasm)
   Rhea 21647; KEGG R00847; MetaNetX MNXR100348

30. glycerol-3-phosphate acyltransferase (C12:0) (G3PAT120), EC 2.3.1.15
   Dodecanoyl-ACP (n-C12:0ACP) + Glycerol 3-phosphate -> 1-acyl-sn-glycerol 3-phosphate(2-) + acyl carrier protein  (cytoplasm)
   Genes: WP_001874782.1 or (AYS74_RS01500 and AYS74_RS07915)
   MetaNetX MNXR55513

31. 1-tetradecanoyl-sn-glycerol 3-phosphate O-acyltransferase (n-C12:0) (AGPAT120), EC 2.3.1.51
   1-acyl-sn-glycerol 3-phosphate(2-) + Dodecanoyl-ACP (n-C12:0ACP) -> acyl carrier protein + 1,2-didodecanoyl-sn-glycerol 3-phosphate  (cytoplasm)
   Genes: AYS74_RS07185 or WP_000841253.1
   MetaNetX MNXR68311

32. CDP-diacylglycerol synthetase (n-C12:0) (DASYN120), EC 2.7.7.41
   CTP + H+ + 1,2-didodecanoyl-sn-glycerol 3-phosphate -> CDP-1,2-didodecanoylglycerol + Diphosphate  (cytoplasm)
   Genes: AYS74_RS01570 or WP_000656968.1
   MetaNetX MNXR68647

33. CDP-Diacylglycerol pyrophostatase (n-C12:0) (CDAPPA120), EC 3.6.1.26
   CDP-1,2-didodecanoylglycerol + H2O -> CMP + 2 H+ + 1,2-didodecanoyl-sn-glycerol 3-phosphate  (cytoplasm)
   Genes: AYS74_RS05205
   MetaNetX MNXR68488

34. Phosphatidylglycerol synthase (n-C12:0) (PGSA120), EC 2.7.8.5
   CDP-1,2-didodecanoylglycerol + Glycerol 3-phosphate -> CMP + H+ + Phosphatidylglycerophosphate (didodecanoyl, n-C12:0)  (cytoplasm)
   Genes: AYS74_RS02630 or WP_000866193.1
   MetaNetX MNXR69692

35. phosphatidylglycerol phosphate phosphatase (n-C14:0) (PGPP120), EC 3.1.3.27
   H2O + Phosphatidylglycerophosphate (didodecanoyl, n-C12:0) -> Phosphatidylglycerol (didodecanoyl, n-C12:0) + phosphate  (cytoplasm)
   Genes: AYS74_RS04535 or WP_000357239.1
   MetaNetX MNXR69680

36. Phosphatidylserine syntase (n-C12:0) (PSSA120), EC 2.7.8.8
   CDP-1,2-didodecanoylglycerol + L-serine -> CMP + H+ + phosphatidylserine (didodecanoyl, n-C12:0)  (cytoplasm)
   Genes: WP_001122197.1 or AYS74_RS02360
   MetaNetX MNXR69812

37. Phosphatidylserine decarboxylase (n-C12:0) (PSD120), EC 4.1.1.65
   H+ + phosphatidylserine (didodecanoyl, n-C12:0) -> CO2 + phosphatidylethanolamine (didodecanoyl, n-C12:0)  (cytoplasm)
   Genes: WP_000226154.1
   MetaNetX MNXR84034

38. glycerol-3-phosphate acyltransferase (C14:0) (G3PAT140), EC 2.3.1.15
   Glycerol 3-phosphate + Myristoyl-ACP (n-C14:0ACP) -> 1-tetradecanoyl-sn-glycerol 3-phosphate + acyl carrier protein  (cytoplasm)
   Genes: WP_001874782.1 or (AYS74_RS01500 and AYS74_RS07915)
   MetaNetX MNXR69065

39. 1-tetradecanoyl-sn-glycerol 3-phosphate O-acyltransferase (n-C14:0) (AGPAT140), EC 2.3.1.51
   1-tetradecanoyl-sn-glycerol 3-phosphate + Myristoyl-ACP (n-C14:0ACP) -> acyl carrier protein + 1,2-ditetradecanoyl-sn-glycerol 3-phosphate  (cytoplasm)
   Genes: WP_000841253.1 or AYS74_RS07185
   MetaNetX MNXR81582

40. glycerol-3-phosphate acyltransferase (C14:1) (G3PAT141), EC 2.3.1.15
   Glycerol 3-phosphate + cis-tetradec-7-enoyl-[acyl-carrier protein] (n-C14:1) -> 1-tetradec-7-enoyl-sn-glycerol 3-phosphate + acyl carrier protein  (cytoplasm)
   Genes: WP_001874782.1 or (AYS74_RS01500 and AYS74_RS07915)
   MetaNetX MNXR69066

41. 1-tetradec-7-enoyl-sn-glycerol 3-phosphate O-acyltransferase (n-C14:1) (AGPAT141), EC 2.3.1.51
   1-tetradec-7-enoyl-sn-glycerol 3-phosphate + cis-tetradec-7-enoyl-[acyl-carrier protein] (n-C14:1) -> acyl carrier protein + 1,2-ditetradec-7-enoyl-sn-glycerol 3-phosphate  (cytoplasm)
   Genes: WP_000841253.1 or AYS74_RS07185
   MetaNetX MNXR68313

42. CDP-diacylglycerol synthetase (n-C14:1) (DASYN141), EC 2.7.7.41
   CTP + H+ + 1,2-ditetradec-7-enoyl-sn-glycerol 3-phosphate -> CDP-1,2-ditetradec-7-enoylglycerol + Diphosphate  (cytoplasm)
   Genes: AYS74_RS01570 or WP_000656968.1
   MetaNetX MNXR68649

43. CDP-Diacylglycerol pyrophostatase (n-C14:1) (CDAPPA141), EC 3.6.1.26
   CDP-1,2-ditetradec-7-enoylglycerol + H2O -> CMP + 2 H+ + 1,2-ditetradec-7-enoyl-sn-glycerol 3-phosphate  (cytoplasm)
   Genes: AYS74_RS05205
   MetaNetX MNXR68490

44. Phosphatidylglycerol synthase (n-C14:1) (PGSA141), EC 2.7.8.5
   CDP-1,2-ditetradec-7-enoylglycerol + Glycerol 3-phosphate -> CMP + H+ + Phosphatidylglycerophosphate (ditetradec-7-enoyl, n-C14:1)  (cytoplasm)
   Genes: AYS74_RS02630 or WP_000866193.1
   MetaNetX MNXR69694

45. phosphatidylglycerol phosphate phosphatase (n-C14:1) (PGPP141), EC 3.1.3.27
   H2O + Phosphatidylglycerophosphate (ditetradec-7-enoyl, n-C14:1) -> Phosphatidylglycerol (ditetradec-7-enoyl, n-C14:1) + phosphate  (cytoplasm)
   Genes: AYS74_RS04535 or WP_000357239.1
   MetaNetX MNXR94244

46. Phosphatidylserine syntase (n-C14:1) (PSSA141), EC 2.7.8.8
   CDP-1,2-ditetradec-7-enoylglycerol + L-serine -> CMP + H+ + phosphatidylserine (ditetradec-7-enoyl, n-C14:1)  (cytoplasm)
   Genes: WP_001122197.1 or AYS74_RS02360
   MetaNetX MNXR69814

47. Phosphatidylserine decarboxylase (n-C14:1) (PSD141), EC 4.1.1.65
   H+ + phosphatidylserine (ditetradec-7-enoyl, n-C14:1) -> CO2 + phosphatidylethanolamine (ditetradec-7-enoyl, n-C14:1)  (cytoplasm)
   Genes: WP_000226154.1
   MetaNetX MNXR94266

48. glycerol-3-phosphate acyltransferase (C16:0) (G3PAT160), EC 2.3.1.15
   Glycerol 3-phosphate + Palmitoyl-ACP (n-C16:0ACP) -> 1-hexadecanoyl-sn-glycerol 3-phosphate + acyl carrier protein  (cytoplasm)
   Genes: WP_001874782.1 or (AYS74_RS07915 and AYS74_RS01500)
   MetaNetX MNXR69067

49. palmitoyl-1-acylglycerol-3-phosphate O-acyltransferase (ACOAAGPAT160), EC 2.3.1.51
   1-hexadecanoyl-sn-glycerol 3-phosphate + Palmitoyl-CoA (n-C16:0CoA) -> CoA + 1,2-dihexadecanoyl-sn-glycerol 3-phosphate  (cytoplasm)
   Genes: AYS74_RS07185 or WP_000841253.1
   MetaNetX MNXR94332

50. CDP-diacylglycerol synthetase (n-C16:0) (DASYN160), EC 2.7.7.41
   CTP + H+ + 1,2-dihexadecanoyl-sn-glycerol 3-phosphate -> CDP-1,2-dihexadecanoylglycerol + Diphosphate  (cytoplasm)
   Genes: AYS74_RS01570 or WP_000656968.1
   MetaNetX MNXR82153

51. CDP-Diacylglycerol pyrophostatase (n-C16:0) (CDAPPA160), EC 3.6.1.26
   CDP-1,2-dihexadecanoylglycerol + H2O -> CMP + 2 H+ + 1,2-dihexadecanoyl-sn-glycerol 3-phosphate  (cytoplasm)
   Genes: AYS74_RS05205
   MetaNetX MNXR81885

52. Phosphatidylglycerol synthase (n-C16:0) (PGSA160), EC 2.7.8.5
   CDP-1,2-dihexadecanoylglycerol + Glycerol 3-phosphate -> CMP + H+ + Phosphatidylglycerophosphate (dihexadecanoyl, n-C16:0)  (cytoplasm)
   Genes: AYS74_RS02630 or WP_000866193.1
   MetaNetX MNXR69695

53. phosphatidylglycerol phosphate phosphatase (n-C16:0) (PGPP160), EC 3.1.3.27
   H2O + Phosphatidylglycerophosphate (dihexadecanoyl, n-C16:0) -> Phosphatidylglycerol (dihexadecanoyl, n-C16:0) + phosphate  (cytoplasm)
   Genes: AYS74_RS04535 or WP_000357239.1
   MetaNetX MNXR69683

54. Phosphatidylserine syntase (n-C16:0) (PSSA160), EC 2.7.8.8
   CDP-1,2-dihexadecanoylglycerol + L-serine -> CMP + H+ + phosphatidylserine (dihexadecanoyl, n-C16:0)  (cytoplasm)
   Genes: WP_001122197.1 or AYS74_RS02360
   MetaNetX MNXR69815

55. Phosphatidylserine decarboxylase (n-C16:0) (PSD160), EC 4.1.1.65
   H+ + phosphatidylserine (dihexadecanoyl, n-C16:0) -> CO2 + phosphatidylethanolamine (dihexadecanoyl, n-C16:0)  (cytoplasm)
   Genes: WP_000226154.1
   MetaNetX MNXR69804

56. 1-hexadecanoyl-sn-glycerol 3-phosphate O-acyltransferase (n-C16:0) (AGPAT160), EC 2.3.1.51
   1-hexadecanoyl-sn-glycerol 3-phosphate + Palmitoyl-ACP (n-C16:0ACP) -> acyl carrier protein + 1,2-dihexadecanoyl-sn-glycerol 3-phosphate  (cytoplasm)
   Genes: WP_000841253.1 or AYS74_RS07185
   MetaNetX MNXR81583

57. glycerol-3-phosphate acyltransferase (C16:1) (G3PAT161), EC 2.3.1.15
   Glycerol 3-phosphate + cis-hexadec-9-enoyl-[acyl-carrier protein] (n-C16:1) -> 1-hexadec-9-enoyl-sn-glycerol 3-phosphate + acyl carrier protein  (cytoplasm)
   Genes: WP_001874782.1 or (AYS74_RS01500 and AYS74_RS07915)
   MetaNetX MNXR82925

58. 1-hexadec-7-enoyl-sn-glycerol 3-phosphate O-acyltransferase (n-C16:1) (AGPAT161), EC 2.3.1.51
   1-hexadec-9-enoyl-sn-glycerol 3-phosphate + cis-hexadec-9-enoyl-[acyl-carrier protein] (n-C16:1) -> acyl carrier protein + 1,2-dihexadec-9-enoyl-sn-glycerol 3-phosphate  (cytoplasm)
   Genes: WP_000841253.1 or AYS74_RS07185
   MetaNetX MNXR81585

59. CDP-diacylglycerol synthetase (n-C16:1) (DASYN161), EC 2.7.7.41
   CTP + H+ + 1,2-dihexadec-9-enoyl-sn-glycerol 3-phosphate -> CDP-1,2-dihexadec-9-enoylglycerol + Diphosphate  (cytoplasm)
   Genes: AYS74_RS01570 or WP_000656968.1
   MetaNetX MNXR68652

60. CDP-Diacylglycerol pyrophostatase (n-C16:1) (CDAPPA161), EC 3.6.1.26
   CDP-1,2-dihexadec-9-enoylglycerol + H2O -> CMP + 2 H+ + 1,2-dihexadec-9-enoyl-sn-glycerol 3-phosphate  (cytoplasm)
   Genes: AYS74_RS05205
   MetaNetX MNXR68493

61. Phosphatidylglycerol synthase (n-C16:1) (PGSA161), EC 2.7.8.5
   CDP-1,2-dihexadec-9-enoylglycerol + Glycerol 3-phosphate -> CMP + H+ + Phosphatidylglycerophosphate (dihexadec-9-enoyl, n-C16:1)  (cytoplasm)
   Genes: AYS74_RS02630 or WP_000866193.1
   MetaNetX MNXR69697

62. phosphatidylglycerol phosphate phosphatase (n-C16:1) (PGPP161), EC 3.1.3.27
   H2O + Phosphatidylglycerophosphate (dihexadec-9-enoyl, n-C16:1) -> Phosphatidylglycerol (dihexadec-9-enoyl, n-C16:1) + phosphate  (cytoplasm)
   Genes: WP_000357239.1 or AYS74_RS04535
   MetaNetX MNXR69685

63. Phosphatidylserine syntase (n-C16:1) (PSSA161), EC 2.7.8.8
   CDP-1,2-dihexadec-9-enoylglycerol + L-serine -> CMP + H+ + phosphatidylserine (dihexadec-9-enoyl, n-C16:1)  (cytoplasm)
   Genes: WP_001122197.1 or AYS74_RS02360
   MetaNetX MNXR69816

64. Phosphatidylserine decarboxylase (n-C16:1) (PSD161), EC 4.1.1.65
   H+ + phosphatidylserine (dihexadec-9-enoyl, n-C16:1) -> CO2 + phosphatidylethanolamine (dihexadec-9enoyl, n-C16:1)  (cytoplasm)
   Genes: WP_000226154.1
   MetaNetX MNXR84036

65. glycerol-3-phosphate acyltransferase (C18:0) (G3PAT180), EC 2.3.1.15
   Glycerol 3-phosphate + Octadecanoyl-ACP (n-C18:0ACP) -> 1-octadecanoyl-sn-glycerol 3-phosphate + acyl carrier protein  (cytoplasm)
   Genes: WP_001874782.1 or (AYS74_RS01500 and AYS74_RS07915)
   MetaNetX MNXR82926

66. stearoyl-1-acylglycerol-3-phosphate O-acyltransferase (ACOAAGPAT180), EC 2.3.1.51
   1-octadecanoyl-sn-glycerol 3-phosphate + Stearoyl-CoA (n-C18:0CoA) -> CoA + 1,2-dioctadecanoyl-sn-glycerol 3-phosphate  (cytoplasm)
   Genes: WP_000841253.1 or AYS74_RS07185
   MetaNetX MNXR94334

67. CDP-diacylglycerol synthetase (n-C18:0) (DASYN180), EC 2.7.7.41
   CTP + H+ + 1,2-dioctadecanoyl-sn-glycerol 3-phosphate -> CDP-1,2-dioctadecanoylglycerol + Diphosphate  (cytoplasm)
   Genes: WP_000656968.1 or AYS74_RS01570
   MetaNetX MNXR82154

68. CDP-Diacylglycerol pyrophostatase (n-C18:0) (CDAPPA180), EC 3.6.1.26
   CDP-1,2-dioctadecanoylglycerol + H2O -> CMP + 2 H+ + 1,2-dioctadecanoyl-sn-glycerol 3-phosphate  (cytoplasm)
   Genes: AYS74_RS05205
   MetaNetX MNXR81886

69. Phosphatidylglycerol synthase (n-C18:0) (PGSA180), EC 2.7.8.5
   CDP-1,2-dioctadecanoylglycerol + Glycerol 3-phosphate -> CMP + H+ + Phosphatidylglycerophosphate (dioctadecanoyl, n-C18:0)  (cytoplasm)
   Genes: AYS74_RS02630 or WP_000866193.1
   MetaNetX MNXR69698

70. phosphatidylglycerol phosphate phosphatase (n-C18:0) (PGPP180), EC 3.1.3.27
   H2O + Phosphatidylglycerophosphate (dioctadecanoyl, n-C18:0) -> Phosphatidylglycerol (dioctadecanoyl, n-C18:0) + phosphate  (cytoplasm)
   Genes: WP_000357239.1 or AYS74_RS04535
   MetaNetX MNXR69686

71. Phosphatidylserine syntase (n-C18:0) (PSSA180), EC 2.7.8.8
   CDP-1,2-dioctadecanoylglycerol + L-serine -> CMP + H+ + phosphatidylserine (dioctadecanoyl, n-C18:0)  (cytoplasm)
   Genes: AYS74_RS02360 or WP_001122197.1
   MetaNetX MNXR69817

72. Phosphatidylserine decarboxylase (n-C18:0) (PSD180), EC 4.1.1.65
   H+ + phosphatidylserine (dioctadecanoyl, n-C18:0) -> CO2 + phosphatidylethanolamine (dioctadecanoyl, n-C18:0)  (cytoplasm)
   Genes: WP_000226154.1
   MetaNetX MNXR69806

73. 1-octadecanoyl-sn-glycerol 3-phosphate O-acyltransferase (n-C18:0) (AGPAT180), EC 2.3.1.51
   1-octadecanoyl-sn-glycerol 3-phosphate + Octadecanoyl-ACP (n-C18:0ACP) -> acyl carrier protein + 1,2-dioctadecanoyl-sn-glycerol 3-phosphate  (cytoplasm)
   Genes: AYS74_RS07185 or WP_000841253.1
   MetaNetX MNXR81586

74. glycerol-3-phosphate acyltransferase (C18:1) (G3PAT181), EC 2.3.1.15
   Glycerol 3-phosphate + cis-octadec-11-enoyl-[acyl-carrier protein] (n-C18:1) -> 1-octadec-11-enoyl-sn-glycerol 3-phosphate + acyl carrier protein  (cytoplasm)
   Genes: WP_001874782.1 or (AYS74_RS07915 and AYS74_RS01500)
   MetaNetX MNXR82928

75. 1-octadec-7-enoyl-sn-glycerol 3-phosphate O-acyltransferase (n-C18:1) (AGPAT181), EC 2.3.1.51
   1-octadec-11-enoyl-sn-glycerol 3-phosphate + cis-octadec-11-enoyl-[acyl-carrier protein] (n-C18:1) -> acyl carrier protein + 1,2-dioctadec-11-enoyl-sn-glycerol 3-phosphate  (cytoplasm)
   Genes: AYS74_RS07185 or WP_000841253.1
   MetaNetX MNXR81588

76. CDP-diacylglycerol synthetase (n-C18:1) (DASYN181), EC 2.7.7.41
   CTP + H+ + 1,2-dioctadec-11-enoyl-sn-glycerol 3-phosphate -> CDP-1,2-dioctadec-11-enoylglycerol + Diphosphate  (cytoplasm)
   Genes: AYS74_RS01570 or WP_000656968.1
   MetaNetX MNXR68654

77. CDP-Diacylglycerol pyrophostatase (n-C18:1) (CDAPPA181), EC 3.6.1.26
   CDP-1,2-dioctadec-11-enoylglycerol + H2O -> CMP + 2 H+ + 1,2-dioctadec-11-enoyl-sn-glycerol 3-phosphate  (cytoplasm)
   Genes: AYS74_RS05205
   MetaNetX MNXR68495

78. Phosphatidylglycerol synthase (n-C18:1) (PGSA181), EC 2.7.8.5
   CDP-1,2-dioctadec-11-enoylglycerol + Glycerol 3-phosphate -> CMP + H+ + Phosphatidylglycerophosphate (dioctadec-11-enoyl, n-C18:1)  (cytoplasm)
   Genes: WP_000866193.1 or AYS74_RS02630
   MetaNetX MNXR69699

79. phosphatidylglycerol phosphate phosphatase (n-C18:1) (PGPP181), EC 3.1.3.27
   H2O + Phosphatidylglycerophosphate (dioctadec-11-enoyl, n-C18:1) -> Phosphatidylglycerol (dioctadec-11-enoyl, n-C18:1) + phosphate  (cytoplasm)
   Genes: AYS74_RS04535 or WP_000357239.1
   MetaNetX MNXR69687

80. Phosphatidylserine syntase (n-C18:1) (PSSA181), EC 2.7.8.8
   CDP-1,2-dioctadec-11-enoylglycerol + L-serine -> CMP + H+ + phosphatidylserine (dioctadec-11-enoyl, n-C18:1)  (cytoplasm)
   Genes: WP_001122197.1 or AYS74_RS02360
   MetaNetX MNXR69818